AGORA 1.03 Lactobacillus animalis KCTC 3501: Lysine metabolism
Organism: Lactobacillus animalis KCTC 3501
7 reactions and 4 genes.

1. Lysine biosynthesis AAA pathway 2/AcetylCoA to Lysine
   N2-Acetyl-L-aminoadipyl-delta-phosphate + NADPH → N2-Acetyl-L-aminoadipate semialdehyde + NADP+ + phosphate  (cytosol)
   Genes: g.3735.peg.1634

2. N-acetyl-L,L-diaminopimelate deacetylase, EC 3.5.1.47
   H2O + N6-Acetyl-LL-2,6-diaminoheptanedioate ⇌ LL-2,6-Diaminoheptanedioate + acetate  (cytosol)
   Genes: g.3735.peg.1335

3. L,L-diaminopimelate aminotransferase
   LL-2,6-Diaminoheptanedioate + 2-Oxoglutarate ⇌ L-glutamate(1-) + H2O + H+ + 2,3,4,5-Tetrahydrodipicolinate  (cytosol)

4. Dihydrodipicolinate reductase (NADPH), reversible
   2,3-Dihydrodipicolinate + H+ + NADPH ⇌ NADP+ + 2,3,4,5-Tetrahydrodipicolinate  (cytosol)

5. diaminopimelate epimerase, EC 5.1.1.7
   LL-2,6-Diaminoheptanedioate ⇌ meso-2,6-Diaminoheptanedioate  (cytosol)
   Genes: g.3735.peg.1810

6. diaminopimelate decarboxylase, EC 4.1.1.20
   meso-2,6-Diaminoheptanedioate + H+ → CO2 + L-lysinium(1+)  (cytosol)
   Genes: g.3735.peg.1078

7. L-2-Amino-6-oxopimelate conversion to 2,3,4,5-Tetrahydrodipicolinate (spontaneous)
   L-2-Amino-6-oxopimelate → H2O + H+ + 2,3,4,5-Tetrahydrodipicolinate  (cytosol)
   Genes: unknown gene